Reactions with no subsystem in Blautia obeum (metagenomic species pangenome msp_0436) (part 1 of 3)
Subsystem of Gut microbiome atlas model msp_0436, a genome-scale metabolic model of Blautia obeum (metagenomic species pangenome msp_0436). It holds 490 reactions.

- Phosphate + PPi => H2O + Triphosphate in the cytosol. Triphosphate phosphohydrolase (EC 3.6.1.25, 3.6.1.1), no gene assigned.
- ADP + H+ + Triphosphate => ATP + PPi in the cytosol. ATP:polyphosphate phosphotransferase (EC 2.7.4.1), no gene assigned.
- AMP + H+ + Triphosphate <=> ADP + PPi in the cytosol. adenylate kinase (Inorganic triphosphate) (EC 2.7.4.3), no gene assigned.
- H2O + Adenosine 3-5-bisphosphate => Phosphate + AMP + H+ in the cytosol. Adenosine 3',5'-bisphosphate 3'(2')-phosphohydrolase (EC 3.1.3.7), no gene assigned.
- NH3 + S-Inosyl-L-homocysteine => H2O + S-Adenosyl-homocysteine + H+ in the cytosol. S-Adenosyl-L-homocysteine aminohydrolase (EC 3.5.4.28), no gene assigned.
- 2 S-Adenosyl-L-methionine + 2 H+ + Uroporphyrin III <=> 2 S-Adenosyl-homocysteine + Sirohydrochlorin in the cytosol. S-Adenosyl-L-methionine:uroporphyrin-III C-methyltransferase (EC 2.1.1.107), no gene assigned.
- S-Adenosyl-L-methionine + Cobalt-precorrin 2 <=> S-Adenosyl-homocysteine + H+ + Cobalt-precorrin 3 in the cytosol. S-adenosyl-L-methionine:cobalt-factor-II C20-methyltransferase (EC 2.1.1.151), no gene assigned.
- 2 S-Adenosyl-L-methionine + UroporphyrinogenIII <=> 2 S-Adenosyl-homocysteine + 4 H+ + Sirohydrochlorin in the cytosol. uroporphyrinogen methyltransferase (EC 2.1.1.107), no gene assigned.
- Fe2+ + Sirohydrochlorin <=> 2 H+ + Siroheme in the cytosol. sirohydrochlorin ferrochelatase, no gene assigned.
- 54.613 H2O + 59.98 ATP + 0.001787 NAD + 4.5e-05 NADH + 0.000335 NADPH + 0.000112 NADP + 0.000168 CoA + 0.01128 NH3 + 0.000223 FAD + 0.000223 Pyridoxal phosphate + 0.000223 S-Adenosyl-L-methionine + 0.000279 Acetyl-CoA + 0.2557 L-Glutamate + 0.000223 Heme + 0.003008 Mn2+ + 0.5953 Glycine + 0.003008 Zn2+ + 0.4991 L-Alanine + 0.2091 GTP + 0.3334 L-Lysine + 0.2342 L-Aspartate + 0.000223 GSH + 0.00376 Sulfate + 0.2874 L-Arginine + 0.1298 CTP + 0.2557 L-Glutamine + 0.2097 L-Serine + 0.000223 TPP + 0.003008 Cu2+ + 0.1493 L-Methionine + 0.1401 UTP + 0.004512 Ca2+ + 0.05523 L-Tryptophan + 0.18 L-Phenylalanine + 0.134 L-Tyrosine + 3.1e-05 Malonyl-CoA + 9.8e-05 Succinyl-CoA + 0.08899 L-Cysteine + 0.000223 Tetrahydrofolate + 0.004512 Cl- + 0.4378 L-Leucine + 0.02481 dATP + 0.03327 Putrescine + 0.0921 L-Histidine + 0.000223 5-10-Methylenetetrahydrofolate + 0.2148 L-Proline + 0.2342 L-Asparagine + 0.003008 Co2+ + 0.4119 L-Valine + 0.2465 L-Threonine + 0.000223 10-Formyltetrahydrofolate + 0.000223 Chorismate + 0.000223 Riboflavin + 0.02561 dGTP + 0.007519 Mg + 0.006744 Spermidine + 0.2823 L-Isoleucine + 0.000223 5-Methyltetrahydrofolate + 0.02561 dCTP + 0.02481 TTP + 0.000223 Siroheme + 5.5e-05 Bactoprenyl diphosphate + 0.006767 Fe2+ + 0.006767 fe3 + 0.001345 two linked disacharide tripeptide murein units (uncrosslinked, middle of chain) + 0.000605 two disacharide linked murein units, tripeptide crosslinked tetrapeptide (A2pm->D-ala) (middle of chain) + 0.005381 two linked disacharide tetrapeptide murein units (uncrosslinked, middle of chain) + 0.005448 two disacharide linked murein units, tetrapeptide corsslinked tetrapeptide (A2pm->D-ala) (middle of chain) + 0.000673 three disacharide linked murein units (tetrapeptide crosslinked tetrapeptide (A2pm->D-ala) & tetrapeptide corsslinked tetrapeptide (A2pm->D-ala)) (middle of chain) => 59.81 ADP + 58.8062 Phosphate + 0.7498 PPi + 59.81 H+ + Biomass in the cytosol. Biomass_Bacteria, no gene assigned.
- H2O + H+ + 2,3-Diaminopropionate => 2 NH3 + Pyruvate in the cytosol. 2,3-Diaminopropionate ammonia-lyase (EC 4.3.1.15), no gene assigned.
- NADPH + Pyruvate + Ornithine + H+ => H2O + NADP + N5-(L-1-Carboxyethyl)-L-ornithine in the cytosol. N5-(L-1-carboxyethyl)-L-ornithine:NADP+ oxidoreductase (EC 1.5.1.24), no gene assigned.
- TPP + ALCTT <=> Pyruvate + 2-Hydroxyethyl-ThPP in the cytosol. 2-Acetolactate pyruvate-lyase (carboxylating) (EC 2.2.1.6), no gene assigned.
- CoA + Pyruvate + Oxidizedferredoxin => CO2 + Acetyl-CoA + H+ + Reducedferredoxin in the cytosol. rxn05938 (EC 1.2.7.1), no gene assigned.
- Acetyl-CoA + Maltose => CoA + Acetyl-maltose in the cytosol. Acetyl-CoA:maltose O-acetyltransferase (EC 2.3.1.79), no gene assigned.
- CoA + 2-Oxoglutarate + H+ + dTDP-4-acetamido-4,6-dideoxy-D-glucose <=> Acetyl-CoA + L-Glutamate + dTDP-4-oxo-6-deoxy-D-glucose in the cytosol. dTDP-4-acetamido-4,6-dideoxy-D-glucose:2-oxoglutarate (EC 2.6.1.33), no gene assigned.
- Acetate + Acyl-CoA <=> Acetyl-CoA + Alkanate in the cytosol. Acyl-CoA:acetate CoA-transferase (EC 2.8.3.8), no gene assigned.
- Acetyl-CoA + Carboxybiotin-carboxyl-carrier protein => Malonyl-CoA + Holo-[carboxylase] in the cytosol. Acetyl-CoA:carbon-dioxide ligase (ADP-forming) (EC 6.4.1.2), no gene assigned.
- ATP + H2CO3 + Holo-[carboxylase] <=> ADP + Phosphate + H+ + Carboxybiotin-carboxyl-carrier protein in the cytosol. biotin-carboxyl-carrier-protein:carbon-dioxide ligase (ADP-forming) (EC 6.3.4.14), no gene assigned.
- Acetyl-CoA + D-Glucose => CoA + 6-Acetyl-D-glucose in the cytosol. D-glucose O-acetyltransferase (EC 2.3.1.79), no gene assigned.
- Acetyl-CoA + Hexanoate <=> Acetate + Hexanoyl-CoA in the cytosol. Acetyl-CoA:hexanoate-CoA transferase (EC 2.8.3.8), no gene assigned.
- Selenocysteine + O-Acetylhomoserine <=> Acetate + H+ + Selenocystathionine in the cytosol. O-Acetylhomoserine succinate-lyase (adding cysteine) (EC 2.5.1.48), no gene assigned.
- H2O + Selenocystathionine <=> NH3 + 2-Oxobutyrate + Selenocysteine in the cytosol. Selenocystathionine Lysteine-lyase (deaminating) (EC 4.4.1.1), no gene assigned.
- 2-Oxobutyrate + 2-Hydroxyethyl-ThPP => TPP + 2-Aceto-2-hydroxybutanoate in the cytosol. (S)-2-Aceto-2-hydroxybutanoate pyruvate-lyase (carboxylating) (EC 2.2.1.6), no gene assigned.
- TPP + D-Xylulose5-phosphate <=> Glyceraldehyde3-phosphate + 2-(1,2-Dihydroxyethyl)-TPP in the cytosol. D-xylulose-5-phosphate:thiamin diphosphate (EC 2.2.1.1, 2.2.1.3), no gene assigned.
- TPP + Sedoheptulose7-phosphate <=> ribose-5-phosphate + 2-(1,2-Dihydroxyethyl)-TPP in the cytosol. D-Sedoheptulose-7-phosphate:thiamin diphosphate (EC 2.2.1.1), no gene assigned.
- 2 H2O + TPP => 2 Phosphate + 2 H+ + Thiamin in the cytosol. thiamin diphosphatase, extracellular (EC 3.1.3.2), no gene assigned.
- CoA + 2-Oxobutyrate + Oxidizedferredoxin <=> CO2 + H+ + Propionyl-CoA + Reducedferredoxin in the cytosol. 2-oxobutanoate:ferredoxin 2-oxidoreductase (CoA-propionylating) (EC 1.2.7.1, 1.2.7.2), no gene assigned.
- 2 L-Glutamate + Oxidizedferredoxin <=> 2-Oxoglutarate + L-Glutamine + 2 H+ + Reducedferredoxin in the cytosol. L-Glutamate:ferredoxin oxidoreductase (transaminating) (EC 1.4.7.1), no gene assigned.
- 2-Oxoglutarate + 4-Hydroxy-L-glutamate <=> L-Glutamate + 4-Hydroxy-2-oxoglutarate in the cytosol. 4-Hydroxy-L-glutamate:2-oxoglutarate aminotransferase (EC 2.6.1.23, 2.6.1.1), no gene assigned.
- ATP + L-Glutamate + 10-Formyltetrahydrofolate => ADP + Phosphate + H+ + 10-Formyl-THF-L-glutamate in the cytosol. 10-Formyltetrahydrofolate:L-glutamate ligase (ADP-forming) (EC 6.3.2.12, 6.3.2.17), no gene assigned.
- ATP + L-Glutamate + 10-Formyl-THF-L-glutamate => ADP + Phosphate + H+ + 10-Formyl-THF-polyglutamate in the cytosol. 10-Formyltetrahydrofolyl L-glutamate:L-glutamate gamma-ligase (EC 6.3.2.17), no gene assigned.
- NADPH + CO2 + 2-Oxoglutarate => NADP + 2 H+ + Oxalosuccinate in the cytosol. Oxalosuccinate:NADP+ oxidoreductase (decarboxylating) (EC 1.1.1.42), no gene assigned.
- NADH + 2-Oxoglutarate + H+ => NAD + 2-Hydroxyglutarate in the cytosol. rxn11732 (EC 1.1.1.95), no gene assigned.
- 7 H+ + Sulfite + 3 Reducedferredoxin => 3 H2O + H2S + 3 Oxidizedferredoxin in the cytosol. Hydrogen-sulfide:ferredoxin oxidoreductase (EC 1.8.7.1), no gene assigned.
- 2 Oxidizedferredoxin + H2 => 2 H+ + 2 Reducedferredoxin in the cytosol. Reduced ferredoxin:H+ oxidoreductase (EC 1.12.7.2), no gene assigned.
- NADP + H+ + Reducedferredoxin <=> NADPH + Oxidizedferredoxin in the cytosol. Ferredoxin:NADP+ oxidoreductase (EC 1.18.1.2), no gene assigned.
- 3 H2O + Selenide + 6 Oxidizedferredoxin <=> 6 H+ + Selenite + 6 Reducedferredoxin in the cytosol. Hydrogen-sulfide:ferredoxin oxidoreductase (EC 1.8.7.1), no gene assigned.
- AMP + Cytochrome c3+ + Selenite => 2 H+ + Cytochrome c2+ + Adenylylselenate in the cytosol. AMP,sulfite:(acceptor) oxidoreductase (EC 1.8.99.2), no gene assigned.
- 2 Cytochrome c2+ + Adenylylselenate => AMP + 2 Cytochrome c3+ + Selenite in the cytosol. AMP,sulfite:(acceptor) oxidoreductase (EC 1.8.99.2), no gene assigned.
- 2 H+ + 2 Cytochrome c2+ + Nitrate => H2O + Nitrite + 2 Cytochrome c3+ in the cytosol. Nitrite:(acceptor) oxidoreductase (EC 1.7.99.4), no gene assigned.
- ATP + Adenylylselenate <=> ADP + H+ + 3'-Phosphoadenylylselenate in the cytosol. ATP:adenylylsulfate 3'-phosphotransferase (EC 2.7.1.25), no gene assigned.
- Acetyl-CoA + Phosphinothricin <=> CoA + N-Acetylphinothricin in the cytosol. acetyl-CoA:phosphinothricin N-acetyltransferase (EC 2.3.1.183), no gene assigned.
- Pyruvate + H+ + Protein N-pros-phosphohistidine => Phosphoenolpyruvate + Protein histidine in the cytosol. Phosphoenolpyruvate:protein-L-histidine N-pros-phosphotransferase (EC 2.7.3.9), no gene assigned.
- Phosphoenolpyruvate + CDP => Pyruvate + CTP in the cytosol. CTP:pyruvate O2-phosphotransferase (EC 2.7.1.40), no gene assigned.
- CoA + Pyruvate + FMN + H+ => CO2 + Acetyl-CoA + FMNH2 in the cytosol. PDH2 (EC 1.2.7.1), no gene assigned.
- 5-10-Methylenetetrahydrofolate + dUMP + FMNH2 <=> FMN + Tetrahydrofolate + dTMP in the cytosol. TMDSf (EC 2.1.1.45), no gene assigned.
- NAD + Tetrahydrofolate => NADH + 3 H+ + Folate in the cytosol. 5,6,7,8-Tetrahydrofolate:NAD+ oxidoreductase (EC 1.5.1.3), no gene assigned.
- NADP + Tetrahydrofolate => NADPH + 3 H+ + Folate in the cytosol. 5,6,7,8-Tetrahydrofolate:NADP+ oxidoreductase (EC 1.5.1.3), no gene assigned.
- Tetrahydrofolate + S-aminomethyldihydrolipoamide <=> NH3 + 5-10-Methylenetetrahydrofolate + Dihydrolipoamide in the cytosol. glycine-cleavage system (lipoamide) irreversible, mitochondrial (EC 2.1.2.10), no gene assigned.
- 5-10-Methylenetetrahydrofolate + FADH2 <=> FAD + 5-Methyltetrahydrofolate in the cytosol. 5-Methyltetrahyfrofolate:(acceptor) oxidoreductase (EC 1.5.1.20, 1.7.99.5), no gene assigned.
- Pyruvate + dCTP <=> Phosphoenolpyruvate + dCDP in the cytosol. rxn90004 (EC 2.7.1.40), no gene assigned.
- UDP + Phosphoenolpyruvate => Pyruvate + UTP in the cytosol. UTP:pyruvate O2-phosphotransferase (EC 2.7.1.40), no gene assigned.
- Pyruvate + TTP <=> Phosphoenolpyruvate + dTDP in the cytosol. rxn90005 (EC 2.7.1.40), no gene assigned.
- Phosphoenolpyruvate + IDP => Pyruvate + ITP in the cytosol. ITP:pyruvate O2-phosphotransferase (EC 2.7.1.40), no gene assigned.
- ITP + D-fructose-6-phosphate => IDP + D-fructose-1,6-bisphosphate in the cytosol. ITP:D-fructose-6-phosphate 1-phosphotransferase (EC 2.7.1.11), no gene assigned.
- AMP + ITP <=> ADP + IDP in the cytosol. adentylate kinase (ITP) (EC 2.7.4.3), no gene assigned.
- ITP + Sedoheptulose7-phosphate => IDP + Sedoheptulose 1,7-bisphosphate in the cytosol. ITP:Sedoheptulose 7-phosphate 1-phosphotransferase (EC 2.7.1.11), no gene assigned.
- UTP + D-fructose-6-phosphate => UDP + D-fructose-1,6-bisphosphate in the cytosol. UTP:D-fructose-6-phosphate 1-phosphotransferase (EC 2.7.1.11), no gene assigned.
- UTP + Sedoheptulose7-phosphate => UDP + Sedoheptulose 1,7-bisphosphate in the cytosol. UTP:Sedoheptulose 7-phosphate 1-phosphotransferase (EC 2.7.1.11), no gene assigned.
- UTP + N-Acetyl-D-glucosamine1-phosphate <=> PPi + UDP-N-acetyl-D-galactosamine in the cytosol. UDP-N-acetylglucosamine diphosphorylase (EC 2.7.7.23), no gene assigned.
- H2O + UDP-N-acetyl-D-galactosamine => UMP + N-Acetyl-D-galactosamine 1-phosphate in the cytosol. UDP-N-acetyl-D-galactosamine pyrophosphohydrolase (periplasm) (EC 3.6.1.45), no gene assigned.
- Undecaprenylphosphate + UDP-N-acetylmuramoyl-L-alanyl-D-glutamyl-L-lysyl-D-alanyl-D-alanine <=> UMP + N-acetylmuramoyl-L-alanyl-D-glutamyl-L-lysyl-D-alanyl-D-alanine-diphosphoundecaprenol in the cytosol. UDPMurAc(oyl-L-Ala-D-gamma-Glu-L-Lys-D-Ala-D-Ala):undecaprenyl- (EC 2.7.8.13), no gene assigned.
- UDP-N-acetylglucosamine + N-acetylmuramoyl-L-alanyl-D-glutamyl-L-lysyl-D-alanyl-D-alanine-diphosphoundecaprenol <=> UDP + Undecaprenyl-diphospho-N-acetylmuramoyl-(N-acetylglucosamine)-L-alanyl-D-glutamyl-L-lysyl-D-alanyl-D-alanine in the cytosol. UDP-N-acetylglucosamine-N-acetylmuramyl-(pentapeptide)pyrophosphoryl-undecaprenol N-acetylglucosamine transferase (EC 2.4.1.227), no gene assigned.
- ATP + NH3 + Undecaprenyl-diphospho-N-acetylmuramoyl-(N-acetylglucosamine)-L-alanyl-D-glutamyl-L-lysyl-D-alanyl-D-alanine => ADP + Phosphate + H+ + Undecaprenyl-diphospho-N-acetylmuramoyl-(N-acetylglucosamine)-L-alanyl-D-glutaminyl-L-lysyl-D-alanyl-D-alanine in the cytosol. Undecaprenyl-diphospho-N-acetylmuramoyl-(N-acetylglucosamine)- (EC 6.3.1.2), no gene assigned.
- Undecaprenyl-diphospho-N-acetylmuramoyl-(N-acetylglucosamine)-L-alanyl-D-glutaminyl-L-lysyl-D-alanyl-D-alanine + 5 Glycyl-tRNA(Gly) => 5 H+ + Undecaprenyl-diphospho-N-acetylmuramoyl-(N-acetylglucosamine)-L- alanyl-D-glutaminyl-L-lysyl-(glycyl)5-D-alanyl-D-alanine + 5 tRNA(Gly) in the cytosol. L-Alanyl-tRNA:UDP-N-acetylmuramoyl-L-alanyl-D-glutamyl-L-lysyl-D- (EC 2.3.2.10), no gene assigned.
- 4 H+ + Undecaprenyl-diphospho-N-acetylmuramoyl-(N-acetylglucosamine)-L- alanyl-D-isoglutaminyl-L-lysyl-(glycyl)5-D-alanyl-D-alanine + 5 tRNA(Gly) => Undecaprenyl-diphospho-N-acetylmuramoyl-(N-acetylglucosamine)-L-alanyl-D-isoglutaminyl-L-lysyl-D-alanyl-D-alanine + 5 Glycyl-tRNA(Gly) in the cytosol. L-Alanyl-tRNA:UDP-N-acetylmuramoyl-L-alanyl-D-glutamyl-L-lysyl-D- (EC 2.3.2.10), no gene assigned.
- Undecaprenyl-diphospho-N-acetylmuramoyl-(N-acetylglucosamine)-L-alanyl-D-glutaminyl-meso-2,6-diaminopimeloyl-D-alanyl-D-alanine + 5 Glycyl-tRNA(Gly) => 5 H+ + Undecaprenyl-diphospho-N-acetylmuramoyl-(N-acetylglucosamine)-L- alanyl-D-glutaminyl-meso-2,6-diaminopimeloyl-(glycyl)5-D-alanyl-D- alanine + 5 tRNA(Gly) in the cytosol. L-Alanyl-tRNA:UDP-N-acetylmuramoyl-L-alanyl-D-glutamyl-L-lysyl-D- (EC 2.3.2.10), no gene assigned.
- H2O + N-Acetyl-D-galactosamine 1-phosphate => Phosphate + H+ + N-Acetyl-D-chondrosamine in the cytosol. N-acetyl-D-galactosamine 1-phosphatase (periplasm) (EC 3.1.3.10), no gene assigned.
- CTP + D-fructose-6-phosphate => CDP + D-fructose-1,6-bisphosphate in the cytosol. CTP:D-fructose-6-phosphate 1-phosphotransferase (EC 2.7.1.11), no gene assigned.
- CTP + Sedoheptulose7-phosphate => CDP + Sedoheptulose 1,7-bisphosphate in the cytosol. CTP:Sedoheptulose 7-phosphate 1-phosphotransferase (EC 2.7.1.11), no gene assigned.
- CTP + 1,2-didodecanoyl-sn-glycerol 3-phosphate <=> PPi + CDP-1,2-didodecanoylglycerol in the cytosol. CDP-diacylglycerol synthetase (n-C12:0) (EC 2.7.7.41), no gene assigned.
- Glycerol-3-phosphate + CDP-1,2-didodecanoylglycerol <=> CMP + Phosphatidylglycerophosphate didodecanoyl in the cytosol. Phosphatidylglycerol synthase (n-C12:0) (EC 2.7.8.5), no gene assigned.
- H2O + Phosphatidylglycerophosphate didodecanoyl => Phosphate + H+ + Phosphatidylglycerol didodecanoyl in the cytosol. phosphatidylglycerol phosphate phosphatase (n-C14:0) (EC 3.1.3.27), no gene assigned.
- L-Serine + CDP-1,2-didodecanoylglycerol => CMP + H+ + phosphatidylserine didodecanoyl in the cytosol. Phosphatidylserine syntase (n-C12:0) (EC 2.7.8.8), no gene assigned.
- 2 H+ + phosphatidylserine didodecanoyl <=> CO2 + phosphatidylethanolamine didodecanoyl in the cytosol. Phosphatidylserine decarboxylase (n-C12:0) (EC 4.1.1.65), no gene assigned.
- CTP + 1,2-ditetradecanoyl-sn-glycerol 3-phosphate <=> PPi + CDP-1,2-ditetradecanoylglycerol in the cytosol. CDP-diacylglycerol synthetase (n-C14:0) (EC 2.7.7.41), no gene assigned.
- Glycerol-3-phosphate + CDP-1,2-ditetradecanoylglycerol <=> CMP + Phosphatidylglycerophosphate ditetradecanoyl in the cytosol. Phosphatidylglycerol synthase (n-C14:0) (EC 2.7.8.5), no gene assigned.
- H2O + Phosphatidylglycerophosphate ditetradecanoyl => Phosphate + H+ + Phosphatidylglycerol ditetradecanoyl in the cytosol. phosphatidylglycerol phosphate phosphatase (n-C14:0) (EC 3.1.3.27), no gene assigned.
- L-Serine + CDP-1,2-ditetradecanoylglycerol => CMP + H+ + phosphatidylserine ditetradecanoyl in the cytosol. Phosphatidylserine syntase (n-C14:0) (EC 2.7.8.8), no gene assigned.
- 2 H+ + phosphatidylserine ditetradecanoyl <=> CO2 + phosphatidylethanolamine ditetradecanoyl in the cytosol. Phosphatidylserine decarboxylase (n-C14:0) (EC 4.1.1.65), no gene assigned.
- CTP + 1,2-ditetradec-7-enoyl-sn-glycerol 3-phosphate <=> PPi + CDP-1,2-ditetradec-7-enoylglycerol in the cytosol. CDP-diacylglycerol synthetase (n-C14:1) (EC 2.7.7.41), no gene assigned.
- Glycerol-3-phosphate + CDP-1,2-ditetradec-7-enoylglycerol <=> CMP + Phosphatidylglycerophosphate ditetradec-7-enoyl in the cytosol. Phosphatidylglycerol synthase (n-C14:1) (EC 2.7.8.5), no gene assigned.
- H2O + Phosphatidylglycerophosphate ditetradec-7-enoyl => Phosphate + H+ + Phosphatidylglycerol ditetradec-7-enoyl in the cytosol. phosphatidylglycerol phosphate phosphatase (n-C14:1) (EC 3.1.3.27), no gene assigned.
- L-Serine + CDP-1,2-ditetradec-7-enoylglycerol => CMP + H+ + phosphatidylserine ditetradec-7-enoyl in the cytosol. Phosphatidylserine syntase (n-C14:1) (EC 2.7.8.8), no gene assigned.
- 2 H+ + phosphatidylserine ditetradec-7-enoyl <=> CO2 + phosphatidylethanolamine ditetradec-7-enoyl in the cytosol. Phosphatidylserine decarboxylase (n-C14:1) (EC 4.1.1.65), no gene assigned.
- CTP + 1,2-dihexadecanoyl-sn-glycerol 3-phosphate <=> PPi + CDP-1,2-dihexadecanoylglycerol in the cytosol. CDP-diacylglycerol synthetase (n-C16:0) (EC 2.7.7.41), no gene assigned.
- Glycerol-3-phosphate + CDP-1,2-dihexadecanoylglycerol => CMP + Phosphatidylglycerophosphate dihexadecanoyl in the cytosol. Phosphatidylglycerol synthase (n-C16:0) (EC 2.7.8.5), no gene assigned.
- H2O + Phosphatidylglycerophosphate dihexadecanoyl => Phosphate + H+ + Phosphatidylglycerol dihexadecanoyl in the cytosol. phosphatidylglycerol phosphate phosphatase (n-C16:0) (EC 3.1.3.27), no gene assigned.
- L-Serine + CDP-1,2-dihexadecanoylglycerol => CMP + H+ + phosphatidylserine dihexadecanoyl in the cytosol. Phosphatidylserine syntase (n-C16:0) (EC 2.7.8.8), no gene assigned.
- 2 H+ + phosphatidylserine dihexadecanoyl <=> CO2 + phosphatidylethanolamine dihexadecanoyl in the cytosol. Phosphatidylserine decarboxylase (n-C16:0) (EC 4.1.1.65), no gene assigned.
- CTP + 1,2-dihexadec-9-enoyl-sn-glycerol 3-phosphate <=> PPi + CDP-1,2-dihexadec-9-enoylglycerol in the cytosol. CDP-diacylglycerol synthetase (n-C16:1) (EC 2.7.7.41), no gene assigned.
- Glycerol-3-phosphate + CDP-1,2-dihexadec-9-enoylglycerol <=> CMP + Phosphatidylglycerophosphate dihexadec-9-enoyl in the cytosol. Phosphatidylglycerol synthase (n-C16:1) (EC 2.7.8.5), no gene assigned.
- H2O + Phosphatidylglycerophosphate dihexadec-9-enoyl => Phosphate + H+ + Phosphatidylglycerol dihexadec-9-enoyl in the cytosol. phosphatidylglycerol phosphate phosphatase (n-C16:1) (EC 3.1.3.27), no gene assigned.
- L-Serine + CDP-1,2-dihexadec-9-enoylglycerol => CMP + H+ + phosphatidylserine dihexadec-9-enoyl in the cytosol. Phosphatidylserine syntase (n-C16:1) (EC 2.7.8.8), no gene assigned.
- 2 H+ + phosphatidylserine dihexadec-9-enoyl <=> CO2 + phosphatidylethanolamine dihexadec-9enoyl in the cytosol. Phosphatidylserine decarboxylase (n-C16:1) (EC 4.1.1.65), no gene assigned.
- CTP + 1,2-dioctadecanoyl-sn-glycerol 3-phosphate <=> PPi + CDP-1,2-dioctadecanoylglycerol in the cytosol. CDP-diacylglycerol synthetase (n-C18:0) (EC 2.7.7.41), no gene assigned.
- Glycerol-3-phosphate + CDP-1,2-dioctadecanoylglycerol <=> CMP + Phosphatidylglycerophosphate dioctadecanoyl in the cytosol. Phosphatidylglycerol synthase (n-C18:0) (EC 2.7.8.5), no gene assigned.
- H2O + Phosphatidylglycerophosphate dioctadecanoyl => Phosphate + H+ + Phosphatidylglycerol dioctadecanoyl in the cytosol. phosphatidylglycerol phosphate phosphatase (n-C18:0) (EC 3.1.3.27), no gene assigned.
- L-Serine + CDP-1,2-dioctadecanoylglycerol => CMP + H+ + phosphatidylserine dioctadecanoyl in the cytosol. Phosphatidylserine syntase (n-C18:0) (EC 2.7.8.8), no gene assigned.
- 2 H+ + phosphatidylserine dioctadecanoyl <=> CO2 + phosphatidylethanolamine dioctadecanoyl in the cytosol. Phosphatidylserine decarboxylase (n-C18:0) (EC 4.1.1.65), no gene assigned.
- CTP + 1,2-dioctadec-11-enoyl-sn-glycerol 3-phosphate <=> PPi + CDP-1,2-dioctadec-11-enoylglycerol in the cytosol. CDP-diacylglycerol synthetase (n-C18:1) (EC 2.7.7.41), no gene assigned.
- Glycerol-3-phosphate + CDP-1,2-dioctadec-11-enoylglycerol <=> CMP + Phosphatidylglycerophosphate dioctadec-11-enoyl in the cytosol. Phosphatidylglycerol synthase (n-C18:1) (EC 2.7.8.5), no gene assigned.
- H2O + Phosphatidylglycerophosphate dioctadec-11-enoyl => Phosphate + H+ + Phosphatidylglycerol dioctadec-11-enoyl in the cytosol. phosphatidylglycerol phosphate phosphatase (n-C18:1) (EC 3.1.3.27), no gene assigned.
- L-Serine + CDP-1,2-dioctadec-11-enoylglycerol => CMP + H+ + phosphatidylserine dioctadec-11-enoyl in the cytosol. Phosphatidylserine syntase (n-C18:1) (EC 2.7.8.8), no gene assigned.
- 2 H+ + phosphatidylserine dioctadec-11-enoyl <=> CO2 + phosphatidylethanolamine dioctadec-11-enoyl in the cytosol. Phosphatidylserine decarboxylase (n-C18:1) (EC 4.1.1.65), no gene assigned.
- CTP + flavodoxin (reduced) <=> H2O + dCTP + flavodoxin (oxidized) in the cytosol. ribonucleoside-triphosphate reductase (CTP) (flavodoxin), no gene assigned.
- NADPH + H+ + flavodoxin (oxidized) <=> NADP + flavodoxin (reduced) in the cytosol. flavodoxin reductase (NADPH) (EC 1.18.1.2), no gene assigned.
- ATP + flavodoxin (reduced) <=> H2O + dATP + flavodoxin (oxidized) in the cytosol. ribonucleoside-triphosphate reductase (ATP) (flavodoxin), no gene assigned.
- H+ + dATP + 3-Phosphoglycerate <=> dADP + 1,3-Bisphospho-D-glycerate in the cytosol. rxn90003 (EC 2.7.2.3), no gene assigned.
- H2O + 1,3-Bisphospho-D-glycerate => Phosphate + 2 H+ + 3-Phosphoglycerate in the cytosol. 3-Phospho-D-glyceroyl phosphate phosphohydrolase (EC 3.6.1.7), no gene assigned.
- H+ + 3-Phosphoglycerate + dGTP <=> 1,3-Bisphospho-D-glycerate + dGDP in the cytosol. rxn90002 (EC 2.7.2.3), no gene assigned.
- CTP + Mevalonic acid => CDP + 5-phosphomevalonate in the cytosol. mevalonate kinase (ctp) (EC 2.7.1.36), no gene assigned.
- CTP + L-Cysteine + 4-phosphopantothenate => Phosphate + H+ + CDP + (R)-4'-Phosphopantothenoyl-L-cysteine in the cytosol. phosphopantothenate-cysteine ligase (EC 6.3.2.5), no gene assigned.
- CTP + 1,2-diisoheptadecanoyl-sn-glycerol 3-phosphate <=> PPi + CDP-1,2-diisoheptadecanoylglycerol in the cytosol. isoheptadecanoyl-phosphatidate cytidylyltransferase (EC 2.7.7.41), no gene assigned.
- L-Serine + CDP-1,2-diisoheptadecanoylglycerol => CMP + H+ + Diisoheptadecanoylphosphatidylserine in the cytosol. isoheptadecanoyl-CDPdiacylglycerol-serine O-phosphatidyltransferase (EC 2.7.8.8), no gene assigned.
- Glycerol-3-phosphate + CDP-1,2-diisoheptadecanoylglycerol => CMP + Diisoheptadecanoylphosphatidylglycerophosphate in the cytosol. isoheptadecanoyl-CDPdiacylglycerol:sn-glycerol-3-phosphate 3-phosphatidyltransferase (EC 2.7.8.5), no gene assigned.
- H2O + Diisoheptadecanoylphosphatidylglycerophosphate => Phosphate + H+ + Diisoheptadecanoylphosphatidylglycerol in the cytosol. isoheptadecanoyl-Phosphatidylglycerophosphate phosphohydrolase (EC 3.1.3.27), no gene assigned.
- CTP + 1,2-dianteisoheptadecanoyl-sn-glycerol 3-phosphate <=> PPi + CDP-1,2-dianteisoheptadecanoylglycerol in the cytosol. anteisoheptadecanoyl-phosphatidate cytidylyltransferase (EC 2.7.7.41), no gene assigned.
- L-Serine + CDP-1,2-dianteisoheptadecanoylglycerol => CMP + H+ + Dianteisoheptadecanoylphosphatidylserine in the cytosol. anteisoheptadecanoyl-CDPdiacylglycerol-serine O-phosphatidyltransferase (EC 2.7.8.8), no gene assigned.
- Glycerol-3-phosphate + CDP-1,2-dianteisoheptadecanoylglycerol => CMP + Dianteisoheptadecanoylphosphatidylglycerophosphate in the cytosol. anteisoheptadecanoyl-CDPdiacylglycerol:sn-glycerol-3-phosphate 3-phosphatidyltransferase (EC 2.7.8.5), no gene assigned.
- H2O + Dianteisoheptadecanoylphosphatidylglycerophosphate => Phosphate + H+ + Dianteisoheptadecanoylphosphatidylglycerol in the cytosol. anteisoheptadecanoyl-Phosphatidylglycerophosphate phosphohydrolase (EC 3.1.3.27), no gene assigned.
- CTP + 1,2-diisotetradecanoyl-sn-glycerol 3-phosphate <=> PPi + CDP-1,2-diisotetradecanoylglycerol in the cytosol. isotetradecanoyl-phosphatidate cytidylyltransferase (EC 2.7.7.41), no gene assigned.
- L-Serine + CDP-1,2-diisotetradecanoylglycerol => CMP + H+ + Diisotetradecanoylphosphatidylserine in the cytosol. isotetradecanoyl-CDPdiacylglycerol-serine O-phosphatidyltransferase (EC 2.7.8.8), no gene assigned.
- Glycerol-3-phosphate + CDP-1,2-diisotetradecanoylglycerol => CMP + Diisotetradecanoylphosphatidylglycerophosphate in the cytosol. isotetradecanoyl-CDPdiacylglycerol:sn-glycerol-3-phosphate 3-phosphatidyltransferase (EC 2.7.8.5), no gene assigned.
- H2O + Diisotetradecanoylphosphatidylglycerophosphate => Phosphate + H+ + Diisotetradecanoylphosphatidylglycerol in the cytosol. isotetradecanoyl-Phosphatidylglycerophosphate phosphohydrolase (EC 3.1.3.27), no gene assigned.
- CTP + 1,2-diisopentadecanoyl-sn-glycerol 3-phosphate <=> PPi + CDP-1,2-diisopentadecanoylglycerol in the cytosol. isopentadecanoyl-phosphatidate cytidylyltransferase (EC 2.7.7.41), no gene assigned.
- L-Serine + CDP-1,2-diisopentadecanoylglycerol => CMP + H+ + Diisopentadecanoylphosphatidylserine in the cytosol. isopentadecanoyl-CDPdiacylglycerol-serine O-phosphatidyltransferase (EC 2.7.8.8), no gene assigned.
- Glycerol-3-phosphate + CDP-1,2-diisopentadecanoylglycerol => CMP + Diisopentadecanoylphosphatidylglycerophosphate in the cytosol. isopentadecanoyl-CDPdiacylglycerol:sn-glycerol-3-phosphate 3-phosphatidyltransferase (EC 2.7.8.5), no gene assigned.
- H2O + Diisopentadecanoylphosphatidylglycerophosphate => Phosphate + H+ + Diisopentadecanoylphosphatidylglycerol in the cytosol. isopentadecanoyl-Phosphatidylglycerophosphate phosphohydrolase (EC 3.1.3.27), no gene assigned.
- CTP + 1,2-dianteisopentadecanoyl-sn-glycerol 3-phosphate <=> PPi + CDP-1,2-dianteisopentadecanoylglycerol in the cytosol. anteisopentadecanoyl-phosphatidate cytidylyltransferase (EC 2.7.7.41), no gene assigned.
- L-Serine + CDP-1,2-dianteisopentadecanoylglycerol => CMP + H+ + Dianteisopentadecanoylphosphatidylserine in the cytosol. anteisopentadecanoyl-CDPdiacylglycerol-serine O-phosphatidyltransferase (EC 2.7.8.8), no gene assigned.
- Glycerol-3-phosphate + CDP-1,2-dianteisopentadecanoylglycerol => CMP + Dianteisopentadecanoylphosphatidylglycerophosphate in the cytosol. anteisopentadecanoyl-CDPdiacylglycerol:sn-glycerol-3-phosphate 3-phosphatidyltransferase (EC 2.7.8.5), no gene assigned.
- H2O + Dianteisopentadecanoylphosphatidylglycerophosphate => Phosphate + H+ + Dianteisopentadecanoylphosphatidylglycerol in the cytosol. anteisopentadecanoyl-Phosphatidylglycerophosphate phosphohydrolase (EC 3.1.3.27), no gene assigned.
- CTP + 1,2-diisohexadecanoyl-sn-glycerol 3-phosphate <=> PPi + CDP-1,2-diisohexadecanoylglycerol in the cytosol. isohexadecanoyl-phosphatidate cytidylyltransferase (EC 2.7.7.41), no gene assigned.
- L-Serine + CDP-1,2-diisohexadecanoylglycerol => CMP + H+ + Diisohexadecanoylphosphatidylserine in the cytosol. isohexadecanoyl-CDPdiacylglycerol-serine O-phosphatidyltransferase (EC 2.7.8.8), no gene assigned.
- Glycerol-3-phosphate + CDP-1,2-diisohexadecanoylglycerol => CMP + Diisohexadecanoylphosphatidylglycerophosphate in the cytosol. isohexadecanoyl-CDPdiacylglycerol:sn-glycerol-3-phosphate 3-phosphatidyltransferase (EC 2.7.8.5), no gene assigned.
- H2O + Diisohexadecanoylphosphatidylglycerophosphate => Phosphate + H+ + Diisohexadecanoylphosphatidylglycerol in the cytosol. isohexadecanoyl-Phosphatidylglycerophosphate phosphohydrolase (EC 3.1.3.27), no gene assigned.
- ATP + D-Fructose => ADP + D-fructose-6-phosphate in the cytosol. ATP:D-fructose 6-phosphotransferase (EC 2.7.1.1, 2.7.1.4), no gene assigned.
- PPi + D-fructose-6-phosphate => Phosphate + H+ + D-fructose-1,6-bisphosphate in the cytosol. Pyrophosphate:D-fructose-6-phosphate 1-phosphotransferase (EC 2.7.1.90), no gene assigned.
- D-glucose-6-phosphate <=> D-fructose-6-phosphate in the cytosol. D-Glucose-6-phosphate ketol-isomerase (EC 5.3.1.9), no gene assigned.
- NADP + trans-1,2-Dihydrobenzene-1,2-diol => NADPH + H+ + Catechol in the cytosol. trans-1,2-dihydrobenzene-1,2-diol:NADP+ oxidoreductase (EC 1.3.1.20), no gene assigned.
- H2O + Glycerophosphodiester => Alcohol + Glycerol-3-phosphate in the cytosol. Glycerophosphodiester glycerophosphohydrolase (EC 3.1.4.46), no gene assigned.
- Glycerol-3-phosphate + 0.1 Palmitoyl-CoA + 0.03 strcoa + 0.03 Myristoyl-CoA + 0.07 fa11coa + 0.17 fa12coa + 0.01 fa1coa + 0.2 fa3coa + 0.34 fa4coa + 0.05 fa6coa <=> CoA + 0.01 1ag3p_BS in the cytosol. G3POA_BS (EC 2.3.1.15), no gene assigned.
- Glycerol-3-phosphate + 0.1 Palmitoyl-CoA + 0.03 strcoa + 0.03 Myristoyl-CoA + 0.07 Iso-C17:0 CoA + 0.17 Anteiso-C17:0 CoA + 0.01 Iso-C14:0 CoA + 0.2 Iso-C15:0 CoA + 0.34 Anteiso-C15:0 CoA + 0.05 Iso-C16:0 CoA <=> CoA + 0.01 1ag3p_BS in the cytosol. glycerol-3-phosphate O-acyltransferase (EC 2.3.1.15), no gene assigned.
- Glycerol-3-phosphate + Dodecanoyl-ACP => ACP + 1-dodecanoyl-sn-glycerol 3-phosphate in the cytosol. glycerol-3-phosphate acyltransferase (C12:0) (EC 2.3.1.15), no gene assigned.
- CoA + Myristoyl-ACP <=> Myristoyl-CoA + ACP in the cytosol. tetradecanoyl-ACP:[acyl-carrier-protein] transferase (EC 2.3.1.1), no gene assigned.
- Glycerol-3-phosphate + Myristoyl-CoA => CoA + 1-tetradecanoyl-sn-glycerol 3-phosphate in the cytosol. myristoyl-glycerol-3-phosphate O-acyltransferase (EC 2.3.1.15), no gene assigned.
- Myristoyl-ACP + 1-tetradecanoyl-sn-glycerol 3-phosphate => ACP + 1,2-ditetradecanoyl-sn-glycerol 3-phosphate in the cytosol. 1-tetradecanoyl-sn-glycerol 3-phosphate O-acyltransferase (n-C14:0) (EC 2.3.1.51), no gene assigned.
- Tetradecenoyl-ACP + 1-tetradec-7-enoyl-sn-glycerol 3-phosphate <=> ACP + 1,2-ditetradec-7-enoyl-sn-glycerol 3-phosphate in the cytosol. 1-tetradec-7-enoyl-sn-glycerol 3-phosphate O-acyltransferase (n-C14:1) (EC 2.3.1.51), no gene assigned.
- Octadecenoyl-ACP + 1-octadec-11-enoyl-sn-glycerol 3-phosphate <=> ACP + 1,2-dioctadec-11-enoyl-sn-glycerol 3-phosphate in the cytosol. 1-octadec-7-enoyl-sn-glycerol 3-phosphate O-acyltransferase (n-C18:1) (EC 2.3.1.51), no gene assigned.
- Glycerol-3-phosphate + Tetradecenoyl-ACP <=> ACP + 1-tetradec-7-enoyl-sn-glycerol 3-phosphate in the cytosol. glycerol-3-phosphate acyltransferase (C14:1) (EC 2.3.1.15), no gene assigned.